A KEGG organism pathway
Organism: Yersinia pseudotuberculosis 1 (Prokaryotes > Bacteria > Enterobacteria > Yersinia) (part 2 of 3)
Derived from the reference map by orthology, which does not show that the pathway is active here.

## Reaction sequence 15
Step 2: alpha-Isopropylmalate <=> (2R,3S)-3-Isopropylmalate. alpha-Isopropylmalate <=> 2-Isopropylmaleate + H2O (R03968, EC 4.2.1.33). Catalysed by 3-isopropylmalate/(R)-2-methylmalate dehydratase large subunit: leuC (BZ23_146); 3-isopropylmalate/(R)-2-methylmalate dehydratase small subunit: leuD (BZ23_145). Then: (2R,3S)-3-Isopropylmalate <=> 2-Isopropylmaleate + H2O (R04001, EC 4.2.1.33). Catalysed by 3-isopropylmalate/(R)-2-methylmalate dehydratase large subunit: leuC; 3-isopropylmalate/(R)-2-methylmalate dehydratase small subunit: leuD.
Step 3: (2R,3S)-3-Isopropylmalate => 4-Methyl-2-oxopentanoate. (2R,3S)-3-Isopropylmalate + NAD+ <=> (2S)-2-Isopropyl-3-oxosuccinate + NADH + H+ (R04426, EC 1.1.1.85). Catalysed by 3-isopropylmalate dehydrogenase: leuB (BZ23_147). Then: 4-Methyl-2-oxopentanoate + CO2 <=> (2S)-2-Isopropyl-3-oxosuccinate (R01652). Non-enzymatic.

## Reaction sequence 16
Step 1: L-Lysine <=> N6-Hydroxy-L-lysine. L-Lysine + Oxygen + NADPH + H+ <=> N6-Hydroxy-L-lysine + NADP+ + H2O (R00448, EC 1.14.13.59). Catalysed by lysine N6-hydroxylase: iucD (BZ23_2827).
Step 2: N6-Hydroxy-L-lysine <=> N6-Acetyl-N6-hydroxy-L-lysine. Acetyl-CoA + N6-Hydroxy-L-lysine <=> CoA + N6-Acetyl-N6-hydroxy-L-lysine (R03168, EC 2.3.1.102). Catalysed by acetyl CoA:N6-hydroxylysine acetyl transferase: BZ23_2825.
Step 3: N6-Acetyl-N6-hydroxy-L-lysine + Citrate <=> N2-Citryl-N6-acetyl-N6-hydroxy-L-lysine. Citrate + N6-Acetyl-N6-hydroxy-L-lysine + ATP <=> N2-Citryl-N6-acetyl-N6-hydroxy-L-lysine + AMP + Diphosphate (R10090, EC 6.3.2.38). Catalysed by N2-citryl-N6-acetyl-N6-hydroxylysine synthase: BZ23_2824.
Step 4: N2-Citryl-N6-acetyl-N6-hydroxy-L-lysine <=> Aerobactin. N2-Citryl-N6-acetyl-N6-hydroxy-L-lysine + N6-Acetyl-N6-hydroxy-L-lysine + ATP <=> Aerobactin + AMP + Diphosphate (R10091, EC 6.3.2.39). Catalysed by aerobactin synthase: BZ23_2826.

## Reaction sequence 17
Step 1: Chorismate <=> Prephenate (R01715, EC 5.4.99.5). Catalysed by chorismate mutase: BZ23_989; chorismate mutase / prephenate dehydratase: BZ23_325; chorismate mutase / prephenate dehydrogenase: tyrA (BZ23_324).
Step 2: Prephenate <=> Phenylpyruvate. Prephenate <=> Phenylpyruvate + H2O + CO2 (R01373, EC 4.2.1.51, 4.2.1.91). Catalysed by cyclohexadienyl dehydratase: BZ23_264; chorismate mutase / prephenate dehydratase: BZ23_325.
Step 3: Phenylpyruvate <=> L-Phenylalanine. L-Phenylalanine + 2-Oxoglutarate <=> Phenylpyruvate + L-Glutamate (R00694, EC 2.6.1.1, 2.6.1.57, 2.6.1.9). Catalysed by aspartate aminotransferase: aspC (BZ23_1047); histidinol-phosphate aminotransferase: hisC; aromatic-amino-acid transaminase: tyrB (BZ23_4017).

## Reaction sequence 18
Step 1: L-Serine <=> O-Acetyl-L-serine. L-Serine + Acetyl-CoA <=> O-Acetyl-L-serine + CoA (R00586, EC 2.3.1.30). Catalysed by serine O-acetyltransferase: cysE (BZ23_3681).
Step 2: O-Acetyl-L-serine + Hydrogen sulfide <=> L-Cysteine. O-Acetyl-L-serine + Hydrogen sulfide <=> L-Cysteine + Acetate (R00897, EC 2.5.1.47). Catalysed by cysteine synthase: cysK (BZ23_2303), BZ23_489.

## Reaction sequence 19 (genes listed for only part of it)
Step 1: D-Glyceraldehyde 3-phosphate + Pyruvate <=> 1-Deoxy-D-xylulose 5-phosphate. Pyruvate + D-Glyceraldehyde 3-phosphate <=> 1-Deoxy-D-xylulose 5-phosphate + CO2 (R05636, EC 2.2.1.7). Catalysed by 1-deoxy-D-xylulose-5-phosphate synthase: dxs (BZ23_460).
Step 2: 1-Deoxy-D-xylulose 5-phosphate <=> 2-C-Methyl-D-erythritol 4-phosphate. 2-C-Methyl-D-erythritol 4-phosphate + NADP+ <=> 1-Deoxy-D-xylulose 5-phosphate + NADPH + H+ (R05688, EC 1.1.1.267). Catalysed by 1-deoxy-D-xylulose-5-phosphate reductoisomerase: dxr (BZ23_2593).
Step 3: 2-C-Methyl-D-erythritol 4-phosphate <=> 4-(Cytidine 5'-diphospho)-2-C-methyl-D-erythritol. 2-C-Methyl-D-erythritol 4-phosphate + CTP <=> 4-(Cytidine 5'-diphospho)-2-C-methyl-D-erythritol + Diphosphate (R05633, EC 2.7.7.60). Catalysed by 2-C-methyl-D-erythritol 4-phosphate cytidylyltransferase: ispD (BZ23_246).
Step 4: 4-(Cytidine 5'-diphospho)-2-C-methyl-D-erythritol <=> 2-Phospho-4-(cytidine 5'-diphospho)-2-C-methyl-D-erythritol. 4-(Cytidine 5'-diphospho)-2-C-methyl-D-erythritol + ATP <=> 2-Phospho-4-(cytidine 5'-diphospho)-2-C-methyl-D-erythritol + ADP (R05634, EC 2.7.1.148). Catalysed by 4-diphosphocytidyl-2-C-methyl-D-erythritol kinase: ispE (BZ23_1562).
Step 5: 2-Phospho-4-(cytidine 5'-diphospho)-2-C-methyl-D-erythritol <=> 2-C-Methyl-D-erythritol 2,4-cyclodiphosphate. 2-Phospho-4-(cytidine 5'-diphospho)-2-C-methyl-D-erythritol <=> 2-C-Methyl-D-erythritol 2,4-cyclodiphosphate + CMP (R05637, EC 4.6.1.12). Catalysed by 2-C-methyl-D-erythritol 2,4-cyclodiphosphate synthase: ispF (BZ23_247).
Step 6: 2-C-Methyl-D-erythritol 2,4-cyclodiphosphate <=> 1-Hydroxy-2-methyl-2-butenyl 4-diphosphate. 2-C-Methyl-D-erythritol 2,4-cyclodiphosphate + 2 Reduced ferredoxin <=> 1-Hydroxy-2-methyl-2-butenyl 4-diphosphate + H2O + 2 Oxidized ferredoxin (R08689, EC 1.17.7.1). Catalysed by (E)-4-hydroxy-3-methylbut-2-enyl-diphosphate synthase: ispG (BZ23_2427). Alternatively: 1-Hydroxy-2-methyl-2-butenyl 4-diphosphate + H2O + Oxidized flavodoxin <=> 2-C-Methyl-D-erythritol 2,4-cyclodiphosphate + Reduced flavodoxin (R10859, EC 1.17.7.3). Catalysed by (E)-4-hydroxy-3-methylbut-2-enyl-diphosphate synthase: ispG.
Step 7: 1-Hydroxy-2-methyl-2-butenyl 4-diphosphate <=> Isopentenyl diphosphate. 1-Hydroxy-2-methyl-2-butenyl 4-diphosphate + 2 Reduced ferredoxin + 2 H+ <=> Isopentenyl diphosphate + 2 Oxidized ferredoxin + H2O (R05884, EC 1.17.7.4). Catalysed by 4-hydroxy-3-methylbut-2-en-1-yl diphosphate reductase: ispH (BZ23_98).
Step 8: Isopentenyl diphosphate <=> Dimethylallyl diphosphate. Reaction R01123. No gene is listed for this step.

## Reaction sequence 20 (genes listed for only part of it)
Step 1: L-Aspartate <=> 4-Phospho-L-aspartate. Reaction R00480 (BZ23_3259, BZ23_79, BZ23_3721), as in step 1 of reaction sequence 12.
Step 2: 4-Phospho-L-aspartate <=> L-Aspartate 4-semialdehyde. Reaction R02291 (asd), as in step 2 of reaction sequence 12.
Step 3: L-Aspartate 4-semialdehyde <=> (2S,4S)-4-Hydroxy-2,3,4,5-tetrahydrodipicolinate. L-Aspartate 4-semialdehyde + Pyruvate <=> (2S,4S)-4-Hydroxy-2,3,4,5-tetrahydrodipicolinate + H2O (R10147, EC 4.3.3.7). Catalysed by 4-hydroxy-tetrahydrodipicolinate synthase: dapA (BZ23_2371).
Step 4: (2S,4S)-4-Hydroxy-2,3,4,5-tetrahydrodipicolinate <=> 2,3,4,5-Tetrahydrodipicolinate. 2,3,4,5-Tetrahydrodipicolinate + NAD+ + H2O <=> (2S,4S)-4-Hydroxy-2,3,4,5-tetrahydrodipicolinate + NADH + H+ (R04198, EC 1.17.1.8). Catalysed by 4-hydroxy-tetrahydrodipicolinate reductase: dapB (BZ23_99). Alternatively: 2,3,4,5-Tetrahydrodipicolinate + NADP+ + H2O <=> (2S,4S)-4-Hydroxy-2,3,4,5-tetrahydrodipicolinate + NADPH + H+ (R04199, EC 1.17.1.8). Catalysed by 4-hydroxy-tetrahydrodipicolinate reductase: dapB.
Step 5: 2,3,4,5-Tetrahydrodipicolinate <=> LL-2,6-Diaminoheptanedioate. Reaction R07613. No gene is listed for this step.
Step 6: LL-2,6-Diaminoheptanedioate <=> meso-2,6-Diaminoheptanedioate (R02735, EC 5.1.1.7). Catalysed by diaminopimelate epimerase: dapF (BZ23_3817).
Step 7: meso-2,6-Diaminoheptanedioate <=> L-Lysine. meso-2,6-Diaminoheptanedioate <=> L-Lysine + CO2 (R00451, EC 4.1.1.20). Catalysed by diaminopimelate decarboxylase: BZ23_1443, lysA (BZ23_2641).

## Reaction sequence 21 (genes listed for only part of it)
Step 1: Ammonia <=> L-Glutamine. ATP + L-Glutamate + Ammonia <=> ADP + Orthophosphate + L-Glutamine (R00253, EC 6.3.1.2). Catalysed by glutamine synthetase: glnA (BZ23_3640).
Step 2: L-Glutamine <=> Carbamoyl phosphate. 2 ATP + L-Glutamine + HCO3- + H2O <=> 2 ADP + Orthophosphate + L-Glutamate + Carbamoyl phosphate (R00575, EC 6.3.5.5). Catalysed by carbamoyl-phosphate synthase large subunit: carB (BZ23_101); carbamoyl-phosphate synthase small subunit: carA (BZ23_100).
Step 3: Carbamoyl phosphate <=> L-Citrulline. Carbamoyl phosphate + L-Ornithine <=> Orthophosphate + L-Citrulline (R01398, EC 2.1.3.3). Catalysed by ornithine carbamoyltransferase: argF (BZ23_4).
Step 4: L-Citrulline <=> N-(L-Arginino)succinate. ATP + L-Citrulline + L-Aspartate <=> AMP + Diphosphate + N-(L-Arginino)succinate (R01954, EC 6.3.4.5). Catalysed by argininosuccinate synthase: argG (BZ23_1198).
Step 5: N-(L-Arginino)succinate <=> L-Arginine. N-(L-Arginino)succinate <=> Fumarate + L-Arginine (R01086, EC 4.3.2.1). Catalysed by argininosuccinate lyase: argH (BZ23_3730).
Step 6: L-Arginine <=> CO2 + Ammonia. Reaction R13308. No gene is listed for this step.

## Reaction sequence 22 (genes listed for only part of it)
Step 1: D-Glucose 1-phosphate <=> ADP-glucose. ATP + D-Glucose 1-phosphate <=> Diphosphate + ADP-glucose (R00948, EC 2.7.7.27). Catalysed by glucose-1-phosphate adenylyltransferase: glgC (BZ23_3410).
Step 2: ADP-glucose <=> Amylose. ADP-glucose + Amylose <=> ADP + Amylose (R02421, EC 2.4.1.21). Catalysed by starch synthase: glgA (BZ23_3409).
Step 3: Amylose <=> Starch (R02110, EC 2.4.1.18). Catalysed by 1,4-alpha-glucan branching enzyme: glgB (BZ23_3412).
Step 4: Starch <=> Maltodextrin. Reaction R11261. No gene is listed for this step.
Step 5: Maltodextrin <=> 1-alpha-D-[(1->4)-alpha-D-Glucosyl](n-1)-alpha-D-glucopyranoside. Reaction R01824. No gene is listed for this step.
Step 6: 1-alpha-D-[(1->4)-alpha-D-Glucosyl](n-1)-alpha-D-glucopyranoside <=> alpha,alpha-Trehalose. Reaction R11256. No gene is listed for this step.

## Reaction sequence 23 (genes listed for only part of it)
Step 1: Dimethylallyl diphosphate + Isopentenyl diphosphate <=> Geranyl diphosphate. Dimethylallyl diphosphate + Isopentenyl diphosphate <=> Diphosphate + Geranyl diphosphate (R01658, EC 2.5.1.1). Catalysed by farnesyl diphosphate synthase: ispA (BZ23_461).
Step 2: Geranyl diphosphate + Isopentenyl diphosphate <=> trans,trans-Farnesyl diphosphate. Geranyl diphosphate + Isopentenyl diphosphate <=> Diphosphate + trans,trans-Farnesyl diphosphate (R02003, EC 2.5.1.10). Catalysed by farnesyl diphosphate synthase: ispA.
Step 3: trans,trans-Farnesyl diphosphate + Isopentenyl diphosphate <=> Geranylgeranyl diphosphate. Reaction R02061. No gene is listed for this step.

## Reaction sequence 24 (genes listed for only part of it)
Step 1: D-Glucose 1-phosphate <=> dTDP-glucose. dTTP + D-Glucose 1-phosphate <=> Diphosphate + dTDP-glucose (R02328, EC 2.7.7.24). Catalysed by glucose-1-phosphate thymidylyltransferase: rfbA (BZ23_3796).
Step 2: dTDP-glucose <=> dTDP-4-oxo-6-deoxy-D-glucose. dTDP-glucose <=> dTDP-4-oxo-6-deoxy-D-glucose + H2O (R06513, EC 4.2.1.46). Catalysed by dTDP-glucose 4,6-dehydratase: rfbB (BZ23_3795).
Step 3: dTDP-4-oxo-6-deoxy-D-glucose <=> dTDP-4-dehydro-beta-L-rhamnose. Reaction R06514. No gene is listed for this step.
Step 4: dTDP-4-dehydro-beta-L-rhamnose <=> dTDP-L-rhamnose. Reaction R02777. No gene is listed for this step.

## Further reactions
- 3-Oxo-OPC8-CoA <=> OPC6-CoA. OPC6-CoA + Acetyl-CoA <=> CoA + 3-Oxo-OPC8-CoA (R07891, EC 2.3.1.16). Catalysed by acetyl-CoA acyltransferase: fadI (BZ23_2217), fadA (BZ23_3895).
- 3-Oxo-OPC6-CoA <=> OPC4-CoA. OPC4-CoA + Acetyl-CoA <=> CoA + 3-Oxo-OPC6-CoA (R07895, EC 2.3.1.16). Catalysed by acetyl-CoA acyltransferase: fadI, fadA.
- 3-Oxo-OPC4-CoA <=> (+)-7-Isojasmonic acid CoA. (+)-7-Isojasmonic acid CoA + Acetyl-CoA <=> CoA + 3-Oxo-OPC4-CoA (R07899, EC 2.3.1.16). Catalysed by acetyl-CoA acyltransferase: fadI, fadA.
- Acetyl-CoA <=> Acetoacetyl-CoA. 2 Acetyl-CoA <=> CoA + Acetoacetyl-CoA (R00238, EC 2.3.1.16). Catalysed by acetyl-CoA acyltransferase: fadI, fadA.
- Acetoacetyl-CoA + Acetyl-CoA <=> (S)-3-Hydroxy-3-methylglutaryl-CoA. (S)-3-Hydroxy-3-methylglutaryl-CoA + CoA <=> Acetyl-CoA + H2O + Acetoacetyl-CoA (R01978, EC 2.3.3.10). Catalysed by hydroxymethylglutaryl-CoA synthase: BZ23_1090.
- trans-Anhydromevalonate 5-phosphate <=> Isopentenyl phosphate. trans-Anhydromevalonate 5-phosphate <=> Isopentenyl phosphate + CO2 (R12895, EC 4.1.1.126). Catalysed by flavin prenyltransferase: BZ23_2191.
- 2-Phosphoglycolate <=> Glycolate. 2-Phosphoglycolate + H2O <=> Glycolate + Orthophosphate (R01334, EC 3.1.3.18). Catalysed by phosphoglycolate phosphatase: gph (BZ23_3365).
- Hydrogen peroxide <=> Oxygen. 2 Hydrogen peroxide <=> Oxygen + 2 H2O (R00009, EC 1.11.1.6). Catalysed by catalase: katA (BZ23_846).
- Glyoxylate + L-Glutamate <=> 2-Oxoglutarate + Glycine. Glycine + 2-Oxoglutarate <=> Glyoxylate + L-Glutamate (R00372, EC 2.6.1.-). Catalysed by 2-aminoadipate transaminase: BZ23_1488.
- Glycine <=> L-Serine. 5,10-Methylenetetrahydrofolate + Glycine + H2O <=> Tetrahydrofolate + L-Serine (R00945, EC 2.1.2.1). Catalysed by glycine hydroxymethyltransferase: BZ23_2452.
- Hydroxypyruvate <=> D-Glycerate. D-Glycerate + NAD+ <=> Hydroxypyruvate + NADH + H+ (R01388, EC 1.1.1.81). Catalysed by glyoxylate/hydroxypyruvate/2-ketogluconate reductase: BZ23_3560.
- Hydroxypyruvate <=> D-Glycerate. D-Glycerate + NADP+ <=> Hydroxypyruvate + NADPH + H+ (R01392, EC 1.1.1.79, 1.1.1.81). Catalysed by glyoxylate/hydroxypyruvate/2-ketogluconate reductase: BZ23_3560.
- Glycine <=> Ammonia. Glycine + Tetrahydrofolate + NAD+ <=> 5,10-Methylenetetrahydrofolate + Ammonia + CO2 + NADH + H+ (R01221, EC 1.4.1.27). Catalysed by glycine cleavage system P protein (glycine dehydrogenase): gcvP (BZ23_2744); dihydrolipoyl dehydrogenase: lpdA (BZ23_192), BZ23_3736; glycine cleavage system T protein (aminomethyltransferase): gcvT (BZ23_2746); glycine cleavage system H protein: gcvH (BZ23_2745).
- 3,4-Dihydroxy-L-phenylalanine <=> 4,5-seco-Dopa. 3,4-Dihydroxy-L-phenylalanine + Oxygen <=> 4,5-seco-Dopa (R08836, EC 1.13.11.-). Catalysed by 4,5-DOPA dioxygenase extradiol: BZ23_2975.
- D-Fructose 6-phosphate <=> D-Mannose 6-phosphate. D-Mannose 6-phosphate <=> D-Fructose 6-phosphate (R00772, EC 5.3.1.8). Catalysed by mannose-6-phosphate isomerase: manA (BZ23_1752).
- D-Mannose 6-phosphate <=> D-Mannose 1-phosphate (R01818, EC 5.4.2.8). Catalysed by phosphomannomutase: BZ23_2101.
- Anthraniloyl-CoA <=> 2-Methylquinolin-4-ol. Anthraniloyl-CoA + 2 Malonyl-CoA <=> 2-Methylquinolin-4-ol + 3 CO2 + 3 CoA (R12049, EC 2.3.1.-). Catalysed by acyl carrier protein: acpP (BZ23_2050).
- Indoleglycerol phosphate <=> Indole. Indoleglycerol phosphate <=> Indole + D-Glyceraldehyde 3-phosphate (R02340, EC 4.2.1.20). Catalysed by tryptophan synthase alpha chain: trpA; tryptophan synthase beta chain: trpB.
- L-Methionine <=> S-Adenosyl-L-methionine. Orthophosphate + Diphosphate + S-Adenosyl-L-methionine <=> ATP + L-Methionine + H2O (R00177, EC 2.5.1.6). Catalysed by S-adenosylmethionine synthetase: metK (BZ23_2768).
- L-Tryptophan <=> Tryptamine. L-Tryptophan <=> Tryptamine + CO2 (R00685, EC 4.1.1.105, 4.1.1.28). Catalysed by aromatic-L-amino-acid/L-tryptophan decarboxylase: BZ23_833.
- Prephenate <=> L-Arogenate. Oxaloacetate + L-Arogenate <=> L-Aspartate + Prephenate (R01731, EC 2.6.1.57). Catalysed by aromatic-amino-acid transaminase: tyrB.
- L-Arogenate <=> L-Phenylalanine. L-Arogenate <=> L-Phenylalanine + H2O + CO2 (R00691, EC 4.2.1.51, 4.2.1.91). Catalysed by cyclohexadienyl dehydratase: BZ23_264; chorismate mutase / prephenate dehydratase: BZ23_325.
- L-Glutamate + L-Cysteine => gamma-L-Glutamyl-L-cysteine. ATP + L-Glutamate + L-Cysteine <=> ADP + Orthophosphate + gamma-L-Glutamyl-L-cysteine (R00894, EC 6.3.2.2). Catalysed by glutamate---cysteine ligase: gshA (BZ23_311).
- trans,trans-Farnesyl diphosphate <=> di-trans,poly-cis-Undecaprenyl diphosphate. trans,trans-Farnesyl diphosphate + 8 Isopentenyl diphosphate <=> di-trans,poly-cis-Undecaprenyl diphosphate + 8 Diphosphate (R06447, EC 2.5.1.31). Catalysed by undecaprenyl diphosphate synthase: uppS (BZ23_2591).
- trans,trans-Farnesyl diphosphate <=> all-trans-Octaprenyl diphosphate. trans,trans-Farnesyl diphosphate + 5 Isopentenyl diphosphate <=> all-trans-Octaprenyl diphosphate + 5 Diphosphate (R09248, EC 2.5.1.90). Catalysed by octaprenyl-diphosphate synthase: BZ23_4107.
- Acyl-carrier protein + Malonyl-CoA <=> Malonyl-[acyl-carrier protein]. Malonyl-CoA + Acyl-carrier protein <=> CoA + Malonyl-[acyl-carrier protein] (R01626, EC 2.3.1.39). Catalysed by [acyl-carrier-protein] S-malonyltransferase: pksC (BZ23_1096), fabD (BZ23_2052).
- Acetyl-CoA <=> Malonyl-CoA. ATP + Acetyl-CoA + HCO3- <=> ADP + Orthophosphate + Malonyl-CoA (R00742, EC 6.4.1.2). Catalysed by acetyl-CoA carboxylase, biotin carboxylase subunit: accC (BZ23_3171); acetyl-CoA carboxylase carboxyl transferase subunit alpha: accA (BZ23_2580); acetyl-CoA carboxylase carboxyl transferase subunit beta: accD (BZ23_2196); acetyl-CoA carboxylase biotin carboxyl carrier protein: accB (BZ23_3170).
- Acetate <=> Acetyl-CoA. ATP + Acetate + CoA <=> AMP + Diphosphate + Acetyl-CoA (R00235, EC 6.2.1.1). Catalysed by acetyl-CoA synthetase: acs (BZ23_3950).
- Propanoyl-CoA + Acetyl-CoA <=> 2-Methylacetoacetyl-CoA. Propanoyl-CoA + Acetyl-CoA <=> CoA + 2-Methylacetoacetyl-CoA (R00927, EC 2.3.1.16). Catalysed by acetyl-CoA acyltransferase: fadI, fadA.
- cis-beta-D-Glucosyl-2-hydroxycinnamate <=> cis-2-Hydroxycinnamate. cis-beta-D-Glucosyl-2-hydroxycinnamate + H2O <=> cis-2-Hydroxycinnamate + D-Glucose (R04998, EC 3.2.1.21). Catalysed by beta-glucosidase: BZ23_3038, bglB (BZ23_579).
- Acetaldehyde <=> Acetate. Acetaldehyde + NADP+ + H2O <=> Acetate + NADPH + H+ (R00711, EC 1.2.1.-). Catalysed by aldehyde dehydrogenase: BZ23_1765.
- Malonyl-CoA <=> Dodecanoyl-[acyl-carrier protein]. Malonyl-CoA + Acetyl-CoA <=> Dodecanoyl-[acyl-carrier protein] (R11671). Catalysed by 3-oxoacyl-[acyl-carrier protein] reductase: BZ23_1089, fabG (BZ23_2051); [acyl-carrier-protein] S-malonyltransferase: pksC, fabD.
- L-Aspartate <=> Oxaloacetate. L-Aspartate + 2-Oxoglutarate <=> Oxaloacetate + L-Glutamate (R00355, EC 2.6.1.1). Catalysed by aspartate aminotransferase: aspC.
- Oxaloacetate <=> Phosphoenolpyruvate. ATP + Oxaloacetate <=> ADP + Phosphoenolpyruvate + CO2 (R00341, EC 4.1.1.49). Catalysed by phosphoenolpyruvate carboxykinase (ATP): pckA (BZ23_3383).
- Phosphoenolpyruvate + Glycerone <=> Pyruvate + Glycerone phosphate (R01012, EC 2.7.1.121). Catalysed by phosphoenolpyruvate---glycerone phosphotransferase subunit DhaK: BZ23_257.
- Pyruvate <=> Phosphoenolpyruvate. ATP + Pyruvate + H2O <=> AMP + Phosphoenolpyruvate + Orthophosphate (R00199, EC 2.7.9.2). Catalysed by pyruvate, water dikinase: ppsA (BZ23_1892).
- Pyruvate <=> Phosphoenolpyruvate. ATP + Pyruvate <=> ADP + Phosphoenolpyruvate (R00200, EC 2.7.1.40). Catalysed by pyruvate kinase: pyk (BZ23_1608), pyk (BZ23_1880).
- Pyruvate <=> Acetyl-CoA. Pyruvate + CoA + NAD+ <=> Acetyl-CoA + CO2 + NADH + H+ (R00209, EC 1.2.1.104). Catalysed by pyruvate dehydrogenase E1 component: aceE (BZ23_190); dihydrolipoyl dehydrogenase: lpdA, BZ23_3736; pyruvate dehydrogenase E2 component (dihydrolipoyllysine-residue acetyltransferase): aceF (BZ23_191).
- Pyruvate <=> Acetyl-CoA. 2 Reduced ferredoxin + Acetyl-CoA + CO2 + 2 H+ <=> 2 Oxidized ferredoxin + Pyruvate + CoA (R01196, EC 1.2.7.1). Catalysed by pyruvate-ferredoxin/flavodoxin oxidoreductase: nifJ (BZ23_1820).
- 4-Coumarate <=> 4-Hydroxystyrene. 4-Coumarate <=> 4-Hydroxystyrene + CO2 (R02952, EC 4.1.1.102). Catalysed by flavin prenyltransferase: BZ23_2191.
- Sinapyl alcohol <=> Syringyl lignin (R03919, EC 1.11.1.21). Catalysed by catalase-peroxidase: katG (BZ23_286).
- 3,4-Dihydroxy-L-phenylalanine <=> Dopamine. 3,4-Dihydroxy-L-phenylalanine <=> Dopamine + CO2 (R02080, EC 4.1.1.28). Catalysed by aromatic-L-amino-acid/L-tryptophan decarboxylase: BZ23_833.
- L-Tyrosine <=> 3-(4-Hydroxyphenyl)pyruvate. L-Tyrosine + 2-Oxoglutarate <=> 3-(4-Hydroxyphenyl)pyruvate + L-Glutamate (R00734, EC 2.6.1.1, 2.6.1.57, 2.6.1.9). Catalysed by aspartate aminotransferase: aspC; histidinol-phosphate aminotransferase: hisC; aromatic-amino-acid transaminase: tyrB.
- L-Tyrosine <=> Tyramine. L-Tyrosine <=> Tyramine + CO2 (R00736, EC 4.1.1.28). Catalysed by aromatic-L-amino-acid/L-tryptophan decarboxylase: BZ23_833.
- Coniferyl alcohol <=> Guaiacyl lignin (R02596, EC 1.11.1.21). Catalysed by catalase-peroxidase: katG.
- 4-Coumaryl alcohol <=> p-Hydroxyphenyl lignin (R04007, EC 1.11.1.21). Catalysed by catalase-peroxidase: katG.
- Dimethylallyl diphosphate <=> tRNA containing 6-isopentenyladenosine. Dimethylallyl diphosphate + tRNA adenine <=> Diphosphate + tRNA containing 6-isopentenyladenosine (R01122, EC 2.5.1.75). Catalysed by tRNA dimethylallyltransferase: miaA (BZ23_4069).
- Dimethylallyl diphosphate <=> 1-Hydroxy-2-methyl-2-butenyl 4-diphosphate. Dimethylallyl diphosphate + 2 Oxidized ferredoxin + H2O <=> 1-Hydroxy-2-methyl-2-butenyl 4-diphosphate + 2 Reduced ferredoxin + 2 H+ (R08210, EC 1.17.7.4). Catalysed by 4-hydroxy-3-methylbut-2-en-1-yl diphosphate reductase: ispH.
- Menaquinone <=> Menaquinol. Menaquinone + H+ + NADH <=> Menaquinol + NAD+ (R02964, EC 1.6.5.2). Catalysed by NAD(P)H dehydrogenase (quinone): wrbA (BZ23_1363); NAD(P)H dehydrogenase (quinone): BZ23_2001.
- 2,3-Dihydroxybenzoate <=> Enterochelin. 6 ATP + 3 2,3-Dihydroxybenzoate + 3 L-Serine <=> Enterochelin + 6 AMP + 6 Diphosphate (R07644, EC 6.3.2.14). Catalysed by enterobactin synthetase component D / holo-[acyl-carrier protein] synthase: BZ23_1230.
- Isochorismate <=> Salicylate. Isochorismate <=> Salicylate + Pyruvate (R06602, EC 4.2.99.21). Catalysed by salicylate synthetase: BZ23_1223.
- Phylloquinol <=> Phylloquinone. Phylloquinone + NADH + H+ <=> Phylloquinol + NAD+ (R03816, EC 1.6.5.2). Catalysed by NAD(P)H dehydrogenase (quinone): wrbA; NAD(P)H dehydrogenase (quinone): BZ23_2001.
- L-Valine <=> 3-Methyl-2-oxobutanoic acid. L-Valine + Pyruvate <=> 3-Methyl-2-oxobutanoic acid + L-Alanine (R01215, EC 2.6.1.66). Catalysed by valine--pyruvate aminotransferase: BZ23_3563; alanine-synthesizing transaminase: BZ23_2169.
- 2-Oxoglutarate <=> Succinyl-CoA. 2-Oxoglutarate + CoA + NAD+ <=> Succinyl-CoA + CO2 + NADH + H+ (R08549, EC 1.2.1.105). Catalysed by 2-oxoglutarate dehydrogenase E1 component: sucA (BZ23_733); dihydrolipoyl dehydrogenase: lpdA, BZ23_3736; 2-oxoglutarate dehydrogenase E2 component (dihydrolipoamide succinyltransferase): sucB (BZ23_734).
- L-Glutamate <=> 2-Oxoglutarate. 2 L-Glutamate + NADP+ <=> L-Glutamine + 2-Oxoglutarate + NADPH + H+ (R00114, EC 1.4.1.13). Catalysed by glutamate synthase (NADPH) large chain: BZ23_3098; glutamate synthase (NADPH) small chain: BZ23_3099.
- L-Glutamate <=> L-Glutamyl 5-phosphate. ATP + L-Glutamate <=> ADP + L-Glutamyl 5-phosphate (R00239, EC 2.7.2.11). Catalysed by glutamate 5-kinase: proB (BZ23_426).
- L-Glutamate <=> N-Acetyl-L-glutamate. Acetyl-CoA + L-Glutamate <=> CoA + N-Acetyl-L-glutamate (R00259, EC 2.3.1.1). Catalysed by amino-acid N-acetyltransferase: argA (BZ23_2620).
- N-Acetyl-L-glutamate <=> N-Acetyl-L-glutamate 5-phosphate. ATP + N-Acetyl-L-glutamate <=> ADP + N-Acetyl-L-glutamate 5-phosphate (R02649, EC 2.7.2.8). Catalysed by acetylglutamate kinase: argB (BZ23_3729).
- Links L-2,4-Diaminobutanoate and 1,3-Diaminopropane. L-2,4-Diaminobutanoate <=> 1,3-Diaminopropane + CO2 (R07650, EC 4.1.1.86). Catalysed by L-2,4-diaminobutyrate decarboxylase: BZ23_1158.
- Uroporphyrinogen I <=> Coproporphyrinogen I. Uroporphyrinogen I <=> Coproporphyrinogen I + 4 CO2 (R04972, EC 4.1.1.37). Catalysed by uroporphyrinogen decarboxylase: hemE.
- Heme <=> Heme O. Heme + H2O + trans,trans-Farnesyl diphosphate <=> Heme O + Diphosphate (R07411, EC 2.5.1.141). Catalysed by heme o synthase: cyoE (BZ23_468).
- 3-Phospho-D-glycerate <=> 3-Phospho-D-glyceroyl phosphate. ATP + 3-Phospho-D-glycerate <=> ADP + 3-Phospho-D-glyceroyl phosphate (R01512, EC 2.7.2.3). Catalysed by phosphoglycerate kinase: BZ23_2760.
- 3-Phospho-D-glycerate <=> 3-Phosphonooxypyruvate. 3-Phospho-D-glycerate + NAD+ <=> 3-Phosphonooxypyruvate + NADH + H+ (R01513, EC 1.1.1.95). Catalysed by D-3-phosphoglycerate dehydrogenase / 2-oxoglutarate reductase: serA (BZ23_2753), BZ23_926.
- L-Serine <=> Pyruvate. L-Serine <=> Pyruvate + Ammonia (R00220, EC 4.3.1.17, 4.3.1.19). Catalysed by L-serine dehydratase: BZ23_1275; threonine dehydratase: BZ23_3570, ilvA (BZ23_3763).
- L-Serine <=> O-Phospho-L-serine. O-Phospho-L-serine + H2O <=> L-Serine + Orthophosphate (R00582, EC 3.1.3.3). Catalysed by phosphoserine phosphatase: serB (BZ23_61).
- O-Phospho-L-serine <=> 3-Phosphonooxypyruvate. O-Phospho-L-serine + 2-Oxoglutarate <=> 3-Phosphonooxypyruvate + L-Glutamate (R04173, EC 2.6.1.52). Catalysed by phosphoserine aminotransferase: serC (BZ23_1025).
- L-Cystathionine <=> L-Homocysteine. L-Cystathionine + H2O <=> L-Homocysteine + Ammonia + Pyruvate (R01286, EC 4.4.1.13). Catalysed by cysteine-S-conjugate beta-lyase: metC (BZ23_2953), metC (BZ23_3977); cysteine-S-conjugate beta-lyase: BZ23_1768, BZ23_2315.
- L-Homocysteine <=> L-Methionine. 5-Methyltetrahydrofolate + L-Homocysteine <=> Tetrahydrofolate + L-Methionine (R00946, EC 2.1.1.13). Catalysed by 5-methyltetrahydrofolate--homocysteine methyltransferase: metH (BZ23_3262).
- 2-(2'-Methylthio)ethylmalic acid <=> 3-(2'-Methylthio)ethylmalic acid (R08620, EC 4.2.1.170). Catalysed by 3-isopropylmalate/(R)-2-methylmalate dehydratase large subunit: leuC.
- 2-Oxo-5-methylthiopentanoic acid <=> Homomethionine. 2-Oxo-5-methylthiopentanoic acid + L-Amino acid <=> Homomethionine + 2-Oxo acid (R08622, EC 2.6.1.-). Catalysed by branched-chain amino acid aminotransferase: ilvE.
- L-Homocysteine <=> L-Methionine. 5-Methyltetrahydropteroyltri-L-glutamate + L-Homocysteine <=> Tetrahydropteroyltri-L-glutamate + L-Methionine (R04405, EC 2.1.1.14). Catalysed by 5-methyltetrahydropteroyltriglutamate--homocysteine methyltransferase: metE (BZ23_3876).
- D-Glycerate <=> 2-Phospho-D-glycerate. D-Glycerate + ATP <=> 2-Phospho-D-glycerate + ADP (R08572, EC 2.7.1.165). Catalysed by glycerate 2-kinase: BZ23_3447.
- 2-Phospho-D-glycerate <=> Phosphoenolpyruvate. 2-Phospho-D-glycerate <=> Phosphoenolpyruvate + H2O (R00658, EC 4.2.1.11). Catalysed by enolase 1/2/3: eno (BZ23_231).
- 2-Phospho-D-glycerate <=> 3-Phospho-D-glycerate (R01518, EC 5.4.2.11, 5.4.2.12). Catalysed by 2,3-bisphosphoglycerate-dependent phosphoglycerate mutase: gpmA (BZ23_758); 2,3-bisphosphoglycerate-independent phosphoglycerate mutase: gpmI (BZ23_3676); 2,3-bisphosphoglycerate-dependent phosphoglycerate mutase: BZ23_74.
- Ammonia <=> L-Glutamine. L-Glutamine + H2O <=> L-Glutamate + Ammonia (R00256, EC 3.5.1.2, 6.3.5.5). Catalysed by glutaminase: glsA (BZ23_1491), glsA (BZ23_2786); carbamoyl-phosphate synthase large subunit: carB; carbamoyl-phosphate synthase small subunit: carA.
- L-Proline <=> (S)-1-Pyrroline-5-carboxylate. L-Proline + NAD+ <=> (S)-1-Pyrroline-5-carboxylate + NADH + H+ (R01248, EC 1.5.1.2). Catalysed by pyrroline-5-carboxylate reductase: proC (BZ23_2779).
- L-Proline <=> (S)-1-Pyrroline-5-carboxylate. L-Proline + NADP+ <=> (S)-1-Pyrroline-5-carboxylate + NADPH + H+ (R01251, EC 1.5.1.2). Catalysed by pyrroline-5-carboxylate reductase: proC.
- L-Proline <=> (S)-1-Pyrroline-5-carboxylate. L-Proline + Quinone <=> (S)-1-Pyrroline-5-carboxylate + Hydroquinone (R01253, EC 1.5.5.2). Catalysed by RHH-type transcriptional regulator, proline utilization regulon repressor / proline dehydrogenase / delta 1-pyrroline-5-carboxylate dehydrogenase: BZ23_1357.
- ATP + Glycerol <=> ADP + sn-Glycerol 3-phosphate (R00847, EC 2.7.1.30). Catalysed by glycerol kinase: BZ23_293, glpK (BZ23_3702).

This pathway is Biosynthesis of secondary metabolites - Yersinia pseudotuberculosis 1.
KEGG pathway ypc01110
